A KEGG organism pathway
Organism: Flavobacterium dauae (Prokaryotes > Bacteria > Bacteroidota > Flavobacterium)
Genes are placed on KEGG's reference pathway by orthology. The organism may not use every step.

Reaction sequence 1:
Step 1: D-Ribulose 5-phosphate => D-Arabinose 5-phosphate. D-Arabinose 5-phosphate <=> D-Ribulose 5-phosphate (R01530, EC 5.3.1.13). Catalysed by arabinose-5-phosphate isomerase: NU10_08755.
Step 2: D-Arabinose 5-phosphate => 3-Deoxy-D-manno-octulosonate 8-phosphate. 3-Deoxy-D-manno-octulosonate 8-phosphate + Orthophosphate <=> Phosphoenolpyruvate + D-Arabinose 5-phosphate + H2O (R03254, EC 2.5.1.55). Catalysed by 2-dehydro-3-deoxyphosphooctonate aldolase (KDO 8-P synthase): kdsA (NU10_07830).
Step 3: 3-Deoxy-D-manno-octulosonate 8-phosphate => 3-Deoxy-D-manno-octulosonate. 3-Deoxy-D-manno-octulosonate 8-phosphate + H2O <=> 3-Deoxy-D-manno-octulosonate + Orthophosphate (R03350, EC 3.1.3.45). Catalysed by 3-deoxy-D-manno-octulosonate 8-phosphate phosphatase (KDO 8-P phosphatase): NU10_05990.
Step 4: 3-Deoxy-D-manno-octulosonate => CMP-3-deoxy-D-manno-octulosonate. CTP + 3-Deoxy-D-manno-octulosonate <=> Diphosphate + CMP-3-deoxy-D-manno-octulosonate (R03351, EC 2.7.7.38). Catalysed by 3-deoxy-manno-octulosonate cytidylyltransferase (CMP-KDO synthetase): kdsB (NU10_05370).

Reaction sequence 2:
Step 1: D-Glucose 1-phosphate => dTDP-glucose. dTTP + D-Glucose 1-phosphate <=> Diphosphate + dTDP-glucose (R02328, EC 2.7.7.24). Catalysed by glucose-1-phosphate thymidylyltransferase: NU10_00790, rfbA (NU10_07250).
Step 2: dTDP-glucose => dTDP-4-oxo-6-deoxy-D-glucose. dTDP-glucose <=> dTDP-4-oxo-6-deoxy-D-glucose + H2O (R06513, EC 4.2.1.46). Catalysed by dTDP-glucose 4,6-dehydratase: rfbB (NU10_07260), NU10_12360.
Step 3: dTDP-4-oxo-6-deoxy-D-glucose <=> dTDP-4-dehydro-beta-L-rhamnose (R06514, EC 5.1.3.13). Catalysed by dTDP-4-dehydrorhamnose 3,5-epimerase: rfbC (NU10_07270).
Step 4: dTDP-4-dehydro-beta-L-rhamnose => dTDP-L-rhamnose. dTDP-L-rhamnose + NADP+ <=> dTDP-4-dehydro-beta-L-rhamnose + NADPH + H+ (R02777, EC 1.1.1.133). Catalysed by dTDP-4-dehydrorhamnose reductase: rfbD (NU10_07280).

Reaction sequence 3:
Step 1: D-Fructose 6-phosphate <=> D-Mannose 6-phosphate. D-Mannose 6-phosphate <=> D-Fructose 6-phosphate (R00772, EC 5.3.1.8). Catalysed by mannose-6-phosphate isomerase: NU10_04235.
Step 2: D-Mannose 6-phosphate <=> D-Mannose 1-phosphate (R01818, EC 5.4.2.8). Catalysed by phosphomannomutase: glmM (NU10_03355).
Step 3: D-Mannose 1-phosphate => GDP-mannose. GTP + D-Mannose 1-phosphate <=> Diphosphate + GDP-mannose (R00885, EC 2.7.7.13). Catalysed by mannose-1-phosphate guanylyltransferase: NU10_12135.

Reaction sequence 4 (genes listed for only part of it):
Step 1: D-Fructose 6-phosphate => D-Glucosamine 6-phosphate. L-Glutamine + D-Fructose 6-phosphate <=> L-Glutamate + D-Glucosamine 6-phosphate (R00768, EC 2.6.1.16). Catalysed by glutamine---fructose-6-phosphate transaminase (isomerizing): glmS (NU10_00315).
Step 2: D-Glucosamine 6-phosphate => alpha-D-Glucosamine 1-phosphate. Reaction R02060. No gene is listed for this step.
Step 3: alpha-D-Glucosamine 1-phosphate => N-Acetyl-alpha-D-glucosamine 1-phosphate. Reaction R05332. No gene is listed for this step.
Step 4: N-Acetyl-alpha-D-glucosamine 1-phosphate => UDP-N-acetyl-alpha-D-glucosamine. Reaction R00416. No gene is listed for this step.
Step 5: UDP-N-acetyl-alpha-D-glucosamine => UDP-N-acetyl-3-(1-carboxyvinyl)-D-glucosamine. Phosphoenolpyruvate + UDP-N-acetyl-alpha-D-glucosamine <=> UDP-N-acetyl-3-(1-carboxyvinyl)-D-glucosamine + Orthophosphate (R00660, EC 2.5.1.7). Catalysed by UDP-N-acetylglucosamine 1-carboxyvinyltransferase: murA (NU10_09090).
Step 6: UDP-N-acetyl-3-(1-carboxyvinyl)-D-glucosamine => UDP-N-acetylmuramate. UDP-N-acetylmuramate + NAD+ <=> UDP-N-acetyl-3-(1-carboxyvinyl)-D-glucosamine + NADH + H+ (R03191, EC 1.3.1.98). Catalysed by UDP-N-acetylmuramate dehydrogenase: murB (NU10_04450). Alternatively: UDP-N-acetylmuramate + NADP+ <=> UDP-N-acetyl-3-(1-carboxyvinyl)-D-glucosamine + NADPH + H+ (R03192, EC 1.3.1.98). Catalysed by UDP-N-acetylmuramate dehydrogenase: murB.

Reaction sequence 5 (genes listed for only part of it):
Step 1: UDP-N-acetyl-alpha-D-glucosamine => UDP-N-acetyl-2-amino-2-deoxy-D-glucuronate. UDP-N-acetyl-alpha-D-glucosamine + 2 NAD+ + H2O <=> UDP-N-acetyl-2-amino-2-deoxy-D-glucuronate + 2 NADH + 2 H+ (R00421, EC 1.1.1.136). Catalysed by UDP-N-acetyl-D-glucosamine/UDP-N-acetyl-D-galactosamine dehydrogenase: NU10_04740.
Step 2: UDP-N-acetyl-2-amino-2-deoxy-D-glucuronate <=> UDP-N-acetyl-D-galactosaminuronic acid. Reaction R08706. No gene is listed for this step.
Step 3: From the substrate of step 1: UDP-N-acetyl-alpha-D-glucosamine <=> UDP-N-acetyl-D-galactosamine. Reaction R00418. No gene is listed for this step.
Step 4: UDP-N-acetyl-D-galactosamine => UDP-N-acetyl-D-galactosaminuronic acid. UDP-N-acetyl-D-galactosamine + 2 NAD+ + H2O <=> UDP-N-acetyl-D-galactosaminuronic acid + 2 NADH + 2 H+ (R06894, EC 1.1.1.-). Catalysed by UDP-N-acetyl-D-glucosamine/UDP-N-acetyl-D-galactosamine dehydrogenase: NU10_04740.

Further reactions:
* UDP-2-acetamido-2-deoxy-alpha-D-ribo-hex-3-uluronate => UDP-2-acetamido-3-amino-2,3-dideoxy-alpha-D-glucuronate. UDP-2-acetamido-2-deoxy-alpha-D-ribo-hex-3-uluronate + L-Glutamate <=> UDP-2-acetamido-3-amino-2,3-dideoxy-alpha-D-glucuronate + 2-Oxoglutarate (R10141, EC 2.6.1.98). Catalysed by UDP-2-acetamido-2-deoxy-ribo-hexuluronate aminotransferase: NU10_09415.
* 1,6-Anhydro-N-acetyl-beta-muramate => N-Acetylmuramic acid 6-phosphate. ATP + 1,6-Anhydro-N-acetyl-beta-muramate + H2O <=> ADP + N-Acetylmuramic acid 6-phosphate (R12755, EC 2.7.1.170). Catalysed by anhydro-N-acetylmuramic acid kinase: NU10_08335.
* alpha-D-Glucose 6-phosphate => D-Glucose 1-phosphate. D-Glucose 1-phosphate <=> alpha-D-Glucose 6-phosphate (R00959, EC 5.4.2.2). Catalysed by phosphoglucomutase: NU10_08280.
* UDP-glucose => UDP-glucuronate. UDP-glucose + H2O + 2 NAD+ <=> UDP-glucuronate + 2 NADH + 2 H+ (R00286, EC 1.1.1.22). Catalysed by UDPglucose 6-dehydrogenase: NU10_04735.
* UDP-glucose <=> UDP-alpha-D-galactose (R00291, EC 5.1.3.2). Catalysed by UDP-glucose 4-epimerase: galE (NU10_04715).
* alpha-D-Glucose 6-phosphate <=> D-Fructose 6-phosphate (R13199, EC 5.3.1.9). Catalysed by glucose-6-phosphate isomerase: pgi (NU10_01150).

Name of this pathway: Biosynthesis of nucleotide sugars - Flavobacterium dauae
KEGG pathway fda01250
Class: Pathway map

Modules complete in this genome:
* CMP-KDO biosynthesis, ribulose-5P => CMP-KDO (M00063)
* dTDP-L-Rha biosynthesis, Glc-1P => dTDP-L-Rha (M00793)
* GDP-Man biosynthesis, Fru-6P => GDP-Man (M01000)
